Glycerophospholipid metabolism in Eubacterium sp. CAG:252
Subsystem of 1262887.0 (lanl/friendlyNets), a genome-scale metabolic model of Eubacterium sp. CAG:252. It holds 5 reactions and 2 genes.
The model file names no subsystems; reactions are grouped by the subsystem or pathway that their identifiers have in BiGG, VMH, KEGG or MetaCyc, so a group may be only a fragment of its pathway.

1. sn-Glycero-3-phosphocholine glycerophosphohydrolase, EC 3.1.4.2, 3.1.4.46
   Glycerophosphocholine + H2O → Choline + H+ + Glycerol-3-phosphate  (cytosol)
   Genes: CDB67312.1

2. sn-Glycerol-3-phosphate:NADP+ 2-oxidoreductase, EC 1.1.1.94
   NADP + Glycerol-3-phosphate ⇌ NADPH + H+ + Glycerone-phosphate  (cytosol)
   Genes: CDB68835.1

3. sn-Glycerol-3-phosphate:NAD+ 2-oxidoreductase, EC 1.1.1.8, 1.1.1.94
   NAD + Glycerol-3-phosphate ⇌ NADH + H+ + Glycerone-phosphate  (cytosol)
   Genes: CDB68835.1

4. CTP:sn-glycerol-3-phosphate cytidylyltransferase, EC 2.7.7.39
   CTP + Glycerol-3-phosphate → PPi + CDPglycerol  (cytosol)

5. sn-Glycero-3-phosphoethanolamine glycerophosphohydrolase, EC 3.1.4.2, 3.1.4.46
   H2O + Glycerophosphoethanolamine → Aminoethanol + H+ + Glycerol-3-phosphate  (cytosol)
   Genes: CDB67312.1

Genes: CDB68835.1, CDB67312.1